AGORA2 Rhodococcus erythropolis SK121: Valine, leucine, and isoleucine metabolism
Organism: Rhodococcus erythropolis SK121
46 reactions and 102 genes.

1. (S)-2-methylbutanoyl-CoA:enzyme N6-(dihydrolipoyl)lysine S-(2-methylbutanoyl)transferase, EC 2.3.1.168
   2-methylbutanoyl-CoA(4-) + dihydrolipoamide <=> S-(2-Methylbutanoyl)-dihydrolipoamide + CoA  (cytosol)
   Genes: RHOER0001_RS13245 or RHOER0001_RS07840 or RHOER0001_RS08980

2. 3-methylbutanoyl-CoA:enzyme N6-(dihydrolipoyl)lysine, EC 2.3.1.168
   dihydrolipoamide + Isovaleryl-CoA <=> S-(2-Methylbutanoyl)-dihydrolipoamide + CoA  (cytosol)
   Genes: RHOER0001_RS13245 or RHOER0001_RS08980 or RHOER0001_RS07840

3. LPAMMBT2, EC 1.2.4.4
   2-Methyl-1-hydroxybutyl-TPP + lipoamide <=> S-(2-Methylbutanoyl)-dihydrolipoamide + Thiamine diphosphate  (cytosol)
   Genes: (RHOER0001_RS13250 or RHOER0001_RS18255) and (RHOER0001_RS18255 or RHOER0001_RS13255)

4. Branched-chain alpha-keto acid dehydrogenase, E1 component, beta subunit (EC 1.2.4.4)
   3-methyl-2-oxobutanoate + H+ + Thiamine diphosphate => 2-Methyl-1-hydroxypropyl-TPP + CO2  (cytosol)
   Genes: (RHOER0001_RS13255 or RHOER0001_RS18255) and (RHOER0001_RS18255 or RHOER0001_RS13250)

5. LPAMMPT, EC 1.2.4.4
   2-Methyl-1-hydroxypropyl-TPP + lipoamide <=> S-(2-Methylpropanoyl)-dihydrolipoamide + Thiamine diphosphate  (cytosol)
   Genes: (RHOER0001_RS13255 or RHOER0001_RS18255) and (RHOER0001_RS18255 or RHOER0001_RS13250)

6. 2-methylpropanoyl-coa[c]:enzyme N6-(dihydrolipoyl)lysine, EC 2.3.1.168
   dihydrolipoamide + isobutyryl-CoA(4-) <=> S-(2-Methylpropanoyl)-dihydrolipoamide + CoA  (cytosol)
   Genes: RHOER0001_RS13245 or RHOER0001_RS08980 or RHOER0001_RS07840

7. 3 methyl 2 oxopentanoate decarboxylase, EC 1.2.4.4
   3-methyl-2-oxopentanoate + H+ + Thiamine diphosphate => 2-Methyl-1-hydroxybutyl-TPP + CO2  (cytosol)
   Genes: (RHOER0001_RS18255 or RHOER0001_RS13255) and (RHOER0001_RS18255 or RHOER0001_RS13250)

8. 4-methyl-2-oxopentanoate decarboxylase, EC 1.2.4.4
   4-methyl-2-oxopentanoate + H+ + Thiamine diphosphate => 3-Methyl-1-hydroxybutyl-TPP + CO2  (cytosol)
   Genes: (RHOER0001_RS18255 or RHOER0001_RS13250) and (RHOER0001_RS18255 or RHOER0001_RS13255)

9. LPAMMBT, EC 1.2.4.4
   3-Methyl-1-hydroxybutyl-TPP + lipoamide <=> S-(3-Methylbutanoyl)-dihydrolipoamide + Thiamine diphosphate  (cytosol)
   Genes: (RHOER0001_RS18255 or RHOER0001_RS13255) and (RHOER0001_RS13250 or RHOER0001_RS18255)

10. (S)-2-Aceto-2-hydroxybutanoate pyruvate-lyase (carboxylating), EC 2.2.1.6
   2-Oxobutanoate + Hydroxy ethyl Thiamin diphosphate <=> (S)-2-Aceto-2-hydroxybutanoate + Thiamine diphosphate  (cytosol)
   Genes: 596309.3.4875_6.peg or 596309.3.4876_7.peg

11. (S)-2-Aceto-2-hydroxybutanoate isomerase, EC 1.1.1.86, 5.4.99.3
   (S)-2-Aceto-2-hydroxybutanoate <=> (R)-3-Hydroxy-3-methyl-2-oxopentanoate  (cytosol)
   Genes: RHOER0001_RS23825

12. (R)-2,3-Dihydroxy-3-methylpentanoate:NADP+ oxidoreductase, EC 1.1.1.86
   (R)-2,3-Dihydroxy-3-methylpentanoate + NADP+ <=> (R)-3-Hydroxy-3-methyl-2-oxopentanoate + H+ + NADPH  (cytosol)
   Genes: RHOER0001_RS23825

13. ketol-acid reductoisomerase (2-Acetolactate), EC 1.1.1.86
   (S)-2-Aceto-2-hydroxybutanoate + H+ + NADPH <=> (R)-2,3-Dihydroxy-3-methylpentanoate + NADP+  (cytosol)
   Genes: 596309.3.4877.peg

14. Dihydroxy-acid dehydratase (2,3-dihydroxy-3-methylpentanoate), EC 4.2.1.9
   (R)-2,3-Dihydroxy-3-methylpentanoate => 3-methyl-2-oxopentanoate + H2O  (cytosol)
   Genes: 596309.3.4873.peg or 596309.3.547.peg

15. Isoleucine Transaminase, EC 2.6.1.42
   2-Oxoglutarate + L-isoleucine <=> 3-methyl-2-oxopentanoate + L-glutamate  (cytosol)
   Genes: 596309.3.2081_18.peg

16. Leucine Transaminase, EC 2.6.1.42, 2.6.1.6, 2.6.1.67
   2-Oxoglutarate + L-leucine <=> 4-methyl-2-oxopentanoate + L-glutamate  (cytosol)
   Genes: 596309.3.2081_18.peg

17. Valine Transaminase, EC 2.6.1.42, 2.6.1.6
   2-Oxoglutarate + L-valine <=> 3-methyl-2-oxobutanoate + L-glutamate  (cytosol)
   Genes: 596309.3.2081_18.peg

18. 3-methyl-2-oxobutanoate synthase, EC 2.3.3.13, 4.1.3.12
   3-Carboxy-3-hydroxy-4-methylpentanoate + CoA + H+ <=> 3-methyl-2-oxobutanoate + Acetyl-CoA + H2O  (cytosol)
   Genes: 596309.3.3656.peg or 596309.3.5874.peg

19. Valine dehydrogenase (NAD+), EC 1.4.1.23
   H2O + NAD+ + L-valine <=> 3-methyl-2-oxobutanoate + H+ + NADH + Ammonium  (cytosol)
   Genes: 596309.3.1598.peg or 596309.3.2716.peg

20. pyruvatethiamin diphosphate acetaldehydetransferase, EC 2.2.1.6
   H+ + Pyruvate + Thiamine diphosphate => CO2 + Hydroxy ethyl Thiamin diphosphate  (cytosol)
   Genes: (RHOER0001_RS23815 and RHOER0001_RS23820) or (RHOER0001_RS09250 or RHOER0001_RS18440) or (RHOER0001_RS07850 and RHOER0001_RS07845)

21. 2-Acetolactate pyruvate-lyase (carboxylating), EC 2.2.1.6
   (S)-2-Acetolactate + Thiamine diphosphate <=> Hydroxy ethyl Thiamin diphosphate + Pyruvate  (cytosol)
   Genes: 596309.3.4875_6.peg or 596309.3.4876_7.peg

22. Lipoamide synthase, EC 1.2.4.1
   S-Acetyldihydrolipoamide + Thiamine diphosphate => Hydroxy ethyl Thiamin diphosphate + lipoamide  (cytosol)
   Genes: (RHOER0001_RS09250 or RHOER0001_RS18440) or (RHOER0001_RS07845 and RHOER0001_RS07850)

23. (S)-2-methylbutanoyl-coa[c]:acceptor 2,3-oxidoreductase, EC 1.3.8.1, 1.3.8.7, 1.3.99.12
   2-methylbutanoyl-CoA(4-) + FAD <=> 2-methylcrotonoyl-CoA(4-) + FADH2  (cytosol)
   Genes: RHOER0001_RS07980 or (RHOER0001_RS05315 or RHOER0001_RS12530)

24. 3-hydroxyisobutyryl-CoA hydrolase, EC 3.1.2.4
   (S)-3-Hydroxyisobutyryl-CoA + H2O => 3-hydroxy-2-methylpropanoate + CoA + H+  (cytosol)
   Genes: RHOER0001_RS07985

25. 3 hydroxyisobutyrate dehydrogenase, EC 1.1.1.31
   3-hydroxy-2-methylpropanoate + NAD+ => 2-methyl-3-oxopropanoate + H+ + NADH  (cytosol)
   Genes: (RHOER0001_RS20330 or RHOER0001_RS07990) or (RHOER0001_RS13930 or RHOER0001_RS16030 or RHOER0001_RS03355 or RHOER0001_RS19415 or RHOER0001_RS15805 or RHOER0001_RS08805 or RHOER0001_RS02510)

26. methylmalonate-semialdehyde dehydrogenase, EC 1.2.1.27
   2-methyl-3-oxopropanoate + CoA + NAD+ => CO2 + NADH + Propanoyl-CoA  (cytosol)
   Genes: (RHOER0001_RS05660 or RHOER0001_RS29755) or RHOER0001_RS07975

27. (S)-2-methylbutanoyl-CoA:oxygen 2,3-oxidoreductase, EC 1.3.8.1
   2 2-methylbutanoyl-CoA(4-) + O2 => 2 2-methylcrotonoyl-CoA(4-) + 2 H2O  (cytosol)
   Genes: (RHOER0001_RS17760 or RHOER0001_RS21100) or (RHOER0001_RS15135 or RHOER0001_RS02130 or RHOER0001_RS27340 or RHOER0001_RS06340 or RHOER0001_RS03340 or RHOER0001_RS03590 or RHOER0001_RS02930 or RHOER0001_RS02160 or RHOER0001_RS03045 or RHOER0001_RS26675 or RHOER0001_RS03670 or RHOER0001_RS27820 or RHOER0001_RS03435 or RHOER0001_RS02505 or RHOER0001_RS02170 or RHOER0001_RS10670 or RHOER0001_RS01785 or RHOER0001_RS17755 or RHOER0001_RS15170 or RHOER0001_RS11600 or RHOER0001_RS03320)

28. 3-Methylbutanoyl-CoA:(acceptor) 2,3-oxidoreductase, EC 1.3.8.4
   FAD + Isovaleryl-CoA <=> 3-methylbut-2-enoyl-CoA(4-) + FADH2  (cytosol)
   Genes: RHOER0001_RS10685 or RHOER0001_RS10295

29. Methylcrotonyl-CoA carboxylase, EC 6.4.1.4
   3-methylbut-2-enoyl-CoA(4-) + ATP + Bicarbonate <=> trans-3-methylglutaconyl-CoA(5-) + ADP + H+ + phosphate  (cytosol)
   Genes: (RHOER0001_RS10675 or RHOER0001_RS25705 or RHOER0001_RS10300) or (unknown gene and (RHOER0001_RS10680 or RHOER0001_RS19100 or RHOER0001_RS10305))

30. (S)-3-Hydroxy-3-methylglutaryl-CoA hydro-lyase, EC 4.2.1.18
   Hydroxymethylglutaryl-CoA <=> trans-3-methylglutaconyl-CoA(5-) + H2O  (cytosol)
   Genes: RHOER0001_RS10665

31. acyl-CoA dehydrogenase (Isobutiryl-CoA), EC 1.3.8.1
   2 isobutyryl-CoA(4-) + O2 => 2 2-Methylprop-2-enoyl-CoA + 2 H2O  (cytosol)
   Genes: RHOER0001_RS11600 or RHOER0001_RS15170 or RHOER0001_RS03320 or RHOER0001_RS02170 or RHOER0001_RS02505 or RHOER0001_RS03435 or RHOER0001_RS10670 or RHOER0001_RS01785 or RHOER0001_RS17755 or RHOER0001_RS02930 or RHOER0001_RS03590 or RHOER0001_RS02160 or RHOER0001_RS03340 or RHOER0001_RS06340 or RHOER0001_RS26675 or RHOER0001_RS03670 or RHOER0001_RS03045 or RHOER0001_RS27820 or RHOER0001_RS15135 or RHOER0001_RS27340 or RHOER0001_RS02130

32. 2-Methylpropanoyl-coa[c]:(acceptor) 2,3-oxidoreductase, EC 1.3.8.1, 1.3.8.7, 1.3.99.12
   FAD + isobutyryl-CoA(4-) <=> 2-Methylprop-2-enoyl-CoA + FADH2  (cytosol)
   Genes: RHOER0001_RS07980 or (RHOER0001_RS05315 or RHOER0001_RS12530)

33. dihydroxy-acid dehydratase (2,3-dihydroxy-3-methylbutanoate), EC 4.2.1.9
   (R)-2,3-Dihydroxy-3-methylbutanoate => 3-methyl-2-oxobutanoate + H2O  (cytosol)
   Genes: 596309.3.4873.peg or 596309.3.547.peg

34. (2R,3S)-3-methylmalate:NAD+ oxidoreductase
   D-erythro-3-Methylmalate + NAD+ => 2-Oxobutanoate + CO2 + NADH  (cytosol)
   Genes: 596309.3.4215.peg or 596309.3.4879.peg

35. 3-isopropylmalate dehydrogenase (EC 1.1.1.85)
   3-Carboxy-2-hydroxy-4-methylpentanoate + NAD+ <=> 3-Carboxy-4-methyl-2-oxopentanoate + H+ + NADH  (cytosol)
   Genes: 596309.3.4215.peg or 596309.3.4879.peg

36. 2-Oxo-4-methyl-3-carboxypentanoate decarboxylation, EC 1.1.1.85
   3-Carboxy-4-methyl-2-oxopentanoate + H+ => 4-methyl-2-oxopentanoate + CO2  (cytosol)

37. 3-isopropylmalate dehydratase, EC 4.2.1.33
   3-Carboxy-2-hydroxy-4-methylpentanoate <=> 2-Isopropylmaleate + H2O  (cytosol)
   Genes: 596309.3.4886_15.peg or 596309.3.4887_16.peg

38. 2-isopropylmalate hydratase, EC 4.2.1.33
   2-Isopropylmaleate + H2O <=> 3-Carboxy-3-hydroxy-4-methylpentanoate  (cytosol)
   Genes: 596309.3.4886_15.peg or 596309.3.4887_16.peg

39. ketol-acid reductoisomerase (2,3-dihydroxy-3-methylbutanoate), EC 1.1.1.86
   (R)-2,3-Dihydroxy-3-methylbutanoate + NADP+ <=> (S)-2-Acetolactate + H+ + NADPH  (cytosol)
   Genes: 596309.3.4877.peg

40. (S)-2-Acetolactate isomerase, EC 5.4.99.3, 1.1.1.86
   (S)-2-Acetolactate <=> 2-Oxo-3-hydroxyisovalerate  (cytosol)
   Genes: 596309.3.4877.peg

41. ketol-acid reductoisomerase (2,3-dihydroxy-3-methylbutanoate), EC 1.1.1.86
   (R)-2,3-Dihydroxy-3-methylbutanoate + NADP+ <=> 2-Oxo-3-hydroxyisovalerate + H+ + NADPH  (cytosol)
   Genes: 596309.3.4877.peg

42. L-leucine:NAD+ oxidoreductase(deaminating) irreversible
   H2O + L-leucine + NAD+ => 4-methyl-2-oxopentanoate + H+ + NADH + Ammonium  (cytosol)
   Genes: 596309.3.1598.peg or 596309.3.2716.peg

43. ile-L[c]:nad[c]+ oxidoreductase(deaminating) irreversible
   H2O + L-isoleucine + NAD+ => 3-methyl-2-oxopentanoate + H+ + NADH + Ammonium  (cytosol)
   Genes: 596309.3.1598.peg or 596309.3.2716.peg

44. 2-Methylacetyl-CoA thiolase, EC 2.3.1.16
   2-methylacetoacetyl-CoA(4-) + CoA => Acetyl-CoA + Propanoyl-CoA  (cytosol)
   Genes: RHOER0001_RS19420 or (RHOER0001_RS02135 or RHOER0001_RS02090 or RHOER0001_RS27850 or RHOER0001_RS28035 or RHOER0001_RS02935 or RHOER0001_RS16025 or RHOER0001_RS00065 or RHOER0001_RS28950 or RHOER0001_RS03350 or RHOER0001_RS20245 or RHOER0001_RS00060 or RHOER0001_RS21080 or RHOER0001_RS21990 or RHOER0001_RS19210 or RHOER0001_RS13935 or RHOER0001_RS16995 or RHOER0001_RS16200 or RHOER0001_RS16790 or RHOER0001_RS15165 or RHOER0001_RS15770)

45. methylmalonate-semialdehyde dehydrogenase (malonic semialdehyde), EC 1.2.1.27
   CoA + 3-oxopropanoate + NAD+ => Acetyl-CoA + CO2 + NADH  (cytosol)
   Genes: (RHOER0001_RS29755 or RHOER0001_RS05660) or RHOER0001_RS07975

46. 3-oxoacid CoA-transferase (Succinyl-CoA: acetoacetate), EC 2.8.3.5
   Acetoacetate + Succinyl-CoA => Acetoacetyl-CoA + Succinate  (cytosol)
   Genes: (RHOER0001_RS08500 or RHOER0001_RS03805 or RHOER0001_RS10275) or (RHOER0001_RS08495 or RHOER0001_RS03810 or RHOER0001_RS10280)